Fatty acid synthesis in Citrobacter nov ERR2221352
Subsystem of AGORA2 Citrobacter nov ERR2221352, a genome-scale metabolic model of Citrobacter nov ERR2221352, version 2.01. It holds 127 reactions and 10 genes.

1. 10-methyl-trans-undec-2-enoyl-ACPNAD+ oxidoreductase (A-specific), EC 1.3.1.9
   10-methyl-trans-undec-2-enoyl-ACP + H+ + NADH => 10-methyl-undecanoyl-ACP + NAD+  (cytosol)
   Genes: ERR2221352.contigs.RAST.CDS.3278

2. 10-methyl-undecanoyl-ACPmalonyl-[acyl-carrier-protein] C-acyltransferase (decarboxylating), EC 2.3.1.41
   10-methyl-undecanoyl-ACP + H+ + Malonyl-[acyl-carrier protein] => 12-methyl-3-oxo-tridecanoyl-ACP + acyl carrier protein + CO2  (cytosol)
   Genes: ERR2221352.contigs.RAST.CDS.2857 and ERR2221352.contigs.RAST.CDS.2853

3. 12-methyl-3-oxo-tridecanoyl-ACPNADP+ oxidoreductase, EC 1.1.1.100
   12-methyl-3-oxo-tridecanoyl-ACP + H+ + NADPH <=> 12-methyl-3-hydroxy-tridecanoyl-ACP + NADP+  (cytosol)
   Genes: ERR2221352.contigs.RAST.CDS.3132 or ERR2221352.contigs.RAST.CDS.2855

4. Fatty-acyl-ACP synthase (n-C14:0ACP), reversed
   acyl carrier protein + CO2 + H2O + Myristoyl-ACP (n-C14:0ACP) + 2 NADP+ => Dodecanoyl-ACP (n-C12:0ACP) + 3 H+ + Malonyl-[acyl-carrier protein] + 2 NADPH  (cytosol)

5. 3-oxoacyl-[acyl-carrier-protein] synthase (n-C14:0), EC 2.3.1.41
   Dodecanoyl-ACP (n-C12:0ACP) + H+ + Malonyl-[acyl-carrier protein] => 3-Oxotetradecanoyl-[acyl-carrier protein] + acyl carrier protein + CO2  (cytosol)
   Genes: (ERR2221352.contigs.RAST.CDS.2857 and ERR2221352.contigs.RAST.CDS.2853) or ERR2221352.contigs.RAST.CDS.4394

6. 3-oxoacyl-[acyl-carrier-protein] reductase (n-C14:0), EC 1.1.1.100
   3-Oxotetradecanoyl-[acyl-carrier protein] + H+ + NADPH <=> (R)-3-Hydroxytetradecanoyl-[acyl-carrier protein] + NADP+  (cytosol)
   Genes: ERR2221352.contigs.RAST.CDS.2855 or ERR2221352.contigs.RAST.CDS.3132

7. 3-hydroxyacyl-[acyl-carrier-protein] dehydratase (n-C14:0), EC 4.2.1.59
   (R)-3-Hydroxytetradecanoyl-[acyl-carrier protein] => H2O + trans-Tetradec-2-enoyl-[acyl-carrier protein]  (cytosol)

8. enoyl-[acyl-carrier-protein] reductase (NADH) (n-C14:0), EC 1.3.1.9
   H+ + NADH + trans-Tetradec-2-enoyl-[acyl-carrier protein] => Myristoyl-ACP (n-C14:0ACP) + NAD+  (cytosol)
   Genes: ERR2221352.contigs.RAST.CDS.3278

9. 3-oxoacyl-[acyl-carrier-protein] synthase (n-C16:0), EC 2.3.1.41
   H+ + Malonyl-[acyl-carrier protein] + Myristoyl-ACP (n-C14:0ACP) => 3-Oxohexadecanoyl-[acyl-carrier protein] + acyl carrier protein + CO2  (cytosol)
   Genes: (ERR2221352.contigs.RAST.CDS.2857 and ERR2221352.contigs.RAST.CDS.2853) or ERR2221352.contigs.RAST.CDS.4394

10. 3-oxoacyl-[acyl-carrier-protein] reductase (n-C16:0), EC 1.1.1.100
   3-Oxohexadecanoyl-[acyl-carrier protein] + H+ + NADPH <=> R-3-hydroxypalmitoyl-[acyl-carrier protein] + NADP+  (cytosol)
   Genes: ERR2221352.contigs.RAST.CDS.2855 or ERR2221352.contigs.RAST.CDS.3132

11. 3-hydroxyacyl-[acyl-carrier-protein] dehydratase (n-C16:0), EC 4.2.1.59
   R-3-hydroxypalmitoyl-[acyl-carrier protein] => H2O + trans-Hexadec-2-enoyl-[acyl-carrier protein]  (cytosol)

12. enoyl-[acyl-carrier-protein] reductase (NADH) (n-C16:0), EC 1.3.1.9
   H+ + NADH + trans-Hexadec-2-enoyl-[acyl-carrier protein] => NAD+ + Palmitoyl-ACP (n-C16:0ACP)  (cytosol)
   Genes: ERR2221352.contigs.RAST.CDS.3278

13. 3-oxoacyl-[acyl-carrier-protein] synthase (n-C18:0), EC 2.3.1.41
   H+ + Malonyl-[acyl-carrier protein] + Palmitoyl-ACP (n-C16:0ACP) => 3-Oxooctadecanoyl-[acyl-carrier protein] + acyl carrier protein + CO2  (cytosol)
   Genes: ERR2221352.contigs.RAST.CDS.2853 and ERR2221352.contigs.RAST.CDS.2857

14. 3-oxoacyl-[acyl-carrier-protein] reductase (n-C18:0), EC 1.1.1.100
   3-Oxooctadecanoyl-[acyl-carrier protein] + H+ + NADPH <=> (R)-3-Hydroxyoctadecanoyl-[acyl-carrier protein] + NADP+  (cytosol)
   Genes: ERR2221352.contigs.RAST.CDS.3132 or ERR2221352.contigs.RAST.CDS.2855

15. 3-hydroxyacyl-[acyl-carrier-protein] dehydratase (n-C18:0), EC 4.2.1.59
   (R)-3-Hydroxyoctadecanoyl-[acyl-carrier protein] => H2O + trans-octadec-2-enoyl-[acyl-carrier protein]  (cytosol)

16. enoyl-[acyl-carrier-protein] reductase (NADH) (n-C18:0), EC 1.3.1.9
   H+ + NADH + trans-octadec-2-enoyl-[acyl-carrier protein] => NAD+ + Octadecanoyl-ACP (n-C18:0ACP)  (cytosol)
   Genes: ERR2221352.contigs.RAST.CDS.3278

17. 3-oxoacyl-[acyl-carrier-protein] synthase (n-C10:0), EC 2.3.1.41
   H+ + Malonyl-[acyl-carrier protein] + Octanoyl-ACP (n-C8:0ACP) => 3-Oxodecanoyl-[acyl-carrier protein] + acyl carrier protein + CO2  (cytosol)
   Genes: (ERR2221352.contigs.RAST.CDS.2857 and ERR2221352.contigs.RAST.CDS.2853) or ERR2221352.contigs.RAST.CDS.4394

18. 3-oxoacyl-[acyl-carrier-protein] reductase (n-C10:0), EC 1.1.1.100
   3-Oxodecanoyl-[acyl-carrier protein] + H+ + NADPH <=> (R)-3-Hydroxydecanoyl-[acyl-carrier protein] + NADP+  (cytosol)
   Genes: ERR2221352.contigs.RAST.CDS.2855 or ERR2221352.contigs.RAST.CDS.3132

19. 3-hydroxyacyl-[acyl-carrier-protein] dehydratase (n-C10:0), EC 4.2.1.59
   (R)-3-Hydroxydecanoyl-[acyl-carrier protein] => H2O + trans-Dec-2-enoyl-[acyl-carrier protein]  (cytosol)

20. enoyl-[acyl-carrier-protein] reductase (NADH) (n-C10:0), EC 1.3.1.9
   H+ + NADH + trans-Dec-2-enoyl-[acyl-carrier protein] => Decanoyl-ACP (n-C10:0ACP) + NAD+  (cytosol)
   Genes: ERR2221352.contigs.RAST.CDS.3278

21. 3-oxoacyl-[acyl-carrier-protein] synthase (n-C12:0), EC 2.3.1.41
   Decanoyl-ACP (n-C10:0ACP) + H+ + Malonyl-[acyl-carrier protein] => 3-Oxododecanoyl-[acyl-carrier protein] + acyl carrier protein + CO2  (cytosol)
   Genes: (ERR2221352.contigs.RAST.CDS.2853 and ERR2221352.contigs.RAST.CDS.2857) or ERR2221352.contigs.RAST.CDS.4394

22. 3-oxoacyl-[acyl-carrier-protein] reductase (n-C12:0), EC 1.1.1.100
   3-Oxododecanoyl-[acyl-carrier protein] + H+ + NADPH <=> (R)-3-Hydroxydodecanoyl-[acyl-carrier protein] + NADP+  (cytosol)
   Genes: ERR2221352.contigs.RAST.CDS.2855 or ERR2221352.contigs.RAST.CDS.3132

23. 3-hydroxyacyl-[acyl-carrier-protein] dehydratase (n-C12:0), EC 4.2.1.59
   (R)-3-Hydroxydodecanoyl-[acyl-carrier protein] => H2O + trans-Dodec-2-enoyl-[acyl-carrier protein]  (cytosol)

24. enoyl-[acyl-carrier-protein] reductase (NADH) (n-C12:0), EC 1.3.1.9
   H+ + NADH + trans-Dodec-2-enoyl-[acyl-carrier protein] => Dodecanoyl-ACP (n-C12:0ACP) + NAD+  (cytosol)
   Genes: ERR2221352.contigs.RAST.CDS.3278

25. 10-methyl-dodecanoyl-ACPmalonyl-[acyl-carrier-protein] C-acyltransferase (decarboxylating), EC 2.3.1.41
   10-methyl-dodecanoyl-ACP + H+ + Malonyl-[acyl-carrier protein] => 12-methyl-3-oxo-tetra-decanoyl-ACP + acyl carrier protein + CO2  (cytosol)
   Genes: ERR2221352.contigs.RAST.CDS.2853 and ERR2221352.contigs.RAST.CDS.2857

26. 12-methyl-3-oxo-tetra-decanoyl-ACPNADP+ oxidoreductase, EC 1.1.1.100
   12-methyl-3-oxo-tetra-decanoyl-ACP + H+ + NADPH <=> 12-methyl-3-hydroxy-tetra-decanoyl-ACP + NADP+  (cytosol)
   Genes: ERR2221352.contigs.RAST.CDS.3132 or ERR2221352.contigs.RAST.CDS.2855

27. 12-methyl-3-hydroxy-tetra-decanoyl-ACP hydro-lyase, EC 4.2.1.59
   12-methyl-3-hydroxy-tetra-decanoyl-ACP => 12-methyl-trans-tetra-dec-2-enoyl-ACP + H2O  (cytosol)

28. 12-methyl-trans-tetra-dec-2-enoyl-ACPNAD+ oxidoreductase (A-specific), EC 1.3.1.9
   12-methyl-trans-tetra-dec-2-enoyl-ACP + H+ + NADH => 12-methyl-tetra-decanoyl-ACP + NAD+  (cytosol)
   Genes: ERR2221352.contigs.RAST.CDS.3278

29. 12-methyl-tetra-decanoyl-ACPmalonyl-[acyl-carrier-protein] C-acyltransferase (decarboxylating), EC 2.3.1.41
   12-methyl-tetra-decanoyl-ACP + H+ + Malonyl-[acyl-carrier protein] => 14-methyl-3-oxo-hexa-decanoyl-ACP + acyl carrier protein + CO2  (cytosol)
   Genes: ERR2221352.contigs.RAST.CDS.2853 and ERR2221352.contigs.RAST.CDS.2857

30. 14-methyl-3-oxo-hexa-decanoyl-ACPNADP+ oxidoreductase, EC 1.1.1.100
   14-methyl-3-oxo-hexa-decanoyl-ACP + H+ + NADPH <=> 14-methyl-3-hydroxy-hexa-decanoyl-ACP + NADP+  (cytosol)
   Genes: ERR2221352.contigs.RAST.CDS.2855 or ERR2221352.contigs.RAST.CDS.3132

31. 14-methyl-3-hydroxy-hexa-decanoyl-ACP hydro-lyase, EC 4.2.1.59
   14-methyl-3-hydroxy-hexa-decanoyl-ACP => 14-methyl-trans-hexa-dec-2-enoyl-ACP + H2O  (cytosol)

32. 14-methyl-trans-hexa-dec-2-enoyl-ACPNAD+ oxidoreductase (A-specific), EC 1.3.1.9
   14-methyl-trans-hexa-dec-2-enoyl-ACP + H+ + NADH => 14-methyl-hexa-decanoyl-ACP + NAD+  (cytosol)
   Genes: ERR2221352.contigs.RAST.CDS.3278

33. 11-methyl-dodecanoyl-ACPmalonyl-[acyl-carrier-protein] C-acyltransferase (decarboxylating), EC 2.3.1.41
   11-methyl-dodecanoyl-ACP + H+ + Malonyl-[acyl-carrier protein] => 13-methyl-3-oxo-tetra-decanoyl-ACP + acyl carrier protein + CO2  (cytosol)
   Genes: ERR2221352.contigs.RAST.CDS.2857 and ERR2221352.contigs.RAST.CDS.2853

34. 13-methyl-3-oxo-tetra-decanoyl-ACPNADP+ oxidoreductase, EC 1.1.1.100
   13-methyl-3-oxo-tetra-decanoyl-ACP + H+ + NADPH <=> 13-methyl-3-hydroxy-tetra-decanoyl-ACP + NADP+  (cytosol)
   Genes: ERR2221352.contigs.RAST.CDS.2855 or ERR2221352.contigs.RAST.CDS.3132

35. 13-methyl-3-hydroxy-tetra-decanoyl-ACP hydro-lyase, EC 4.2.1.59
   13-methyl-3-hydroxy-tetra-decanoyl-ACP => 13-methyl-trans-tetra-dec-2-enoyl-ACP + H2O  (cytosol)

36. 13-methyl-trans-tetra-dec-2-enoyl-ACPNAD+ oxidoreductase (A-specific), EC 1.3.1.9
   13-methyl-trans-tetra-dec-2-enoyl-ACP + H+ + NADH => 13-methyl-tetra-decanoyl-ACP + NAD+  (cytosol)
   Genes: ERR2221352.contigs.RAST.CDS.3278

37. 13-methyl-tetra-decanoyl-ACPmalonyl-[acyl-carrier-protein] C-acyltransferase (decarboxylating), EC 2.3.1.41
   13-methyl-tetra-decanoyl-ACP + H+ + Malonyl-[acyl-carrier protein] => 15-methyl-3-oxo-hexa-decanoyl-ACP + acyl carrier protein + CO2  (cytosol)
   Genes: ERR2221352.contigs.RAST.CDS.2853 and ERR2221352.contigs.RAST.CDS.2857

38. 15-methyl-3-oxo-hexa-decanoyl-ACPNADP+ oxidoreductase, EC 1.1.1.100
   15-methyl-3-oxo-hexa-decanoyl-ACP + H+ + NADPH <=> 15-methyl-3-hydroxy-hexa-decanoyl-ACP + NADP+  (cytosol)
   Genes: ERR2221352.contigs.RAST.CDS.3132 or ERR2221352.contigs.RAST.CDS.2855

39. 15-methyl-3-hydroxy-hexa-decanoyl-ACP hydro-lyase, EC 4.2.1.59
   15-methyl-3-hydroxy-hexa-decanoyl-ACP => 15-methyl-trans-hexa-dec-2-enoyl-ACP + H2O  (cytosol)

40. 15-methyl-trans-hexa-dec-2-enoyl-ACPNAD+ oxidoreductase (A-specific), EC 1.3.1.9
   15-methyl-trans-hexa-dec-2-enoyl-ACP + H+ + NADH => 15-methyl-hexa-decanoyl-ACP + NAD+  (cytosol)
   Genes: ERR2221352.contigs.RAST.CDS.3278

41. 12-methyl-tridecanoyl-ACPmalonyl-[acyl-carrier-protein] C-acyltransferase (decarboxylating), EC 2.3.1.41
   12-methyl-tridecanoyl-ACP + H+ + Malonyl-[acyl-carrier protein] => 14-methyl-3-oxo-pentadecanoyl-ACP + acyl carrier protein + CO2  (cytosol)
   Genes: ERR2221352.contigs.RAST.CDS.2857 and ERR2221352.contigs.RAST.CDS.2853

42. 14-methyl-3-oxo-pentadecanoyl-ACPNADP+ oxidoreductase, EC 1.1.1.100
   14-methyl-3-oxo-pentadecanoyl-ACP + H+ + NADPH <=> 14-methyl-3-hydroxy-pentadecanoyl-ACP + NADP+  (cytosol)
   Genes: ERR2221352.contigs.RAST.CDS.3132 or ERR2221352.contigs.RAST.CDS.2855

43. 2-methylpropionyl-ACPmalonyl-[acyl-carrier-protein] C-acyltransferase (decarboxylating), EC 2.3.1.41
   2-methylpropionyl-ACP,isobutyryl-ACP + H+ + Malonyl-[acyl-carrier protein] => 4-methyl-3-oxo-pentanoyl-ACP + acyl carrier protein + CO2  (cytosol)
   Genes: ERR2221352.contigs.RAST.CDS.2853 and ERR2221352.contigs.RAST.CDS.2857

44. 4-methyl-3-oxo-pentanoyl-ACPNADP+ oxidoreductase, EC 1.1.1.100
   4-methyl-3-oxo-pentanoyl-ACP + H+ + NADPH <=> 4-methyl-3-hydroxy-pentanoyl-ACP + NADP+  (cytosol)
   Genes: ERR2221352.contigs.RAST.CDS.2855 or ERR2221352.contigs.RAST.CDS.3132

45. 3-methylbutanoyl-ACPmalonyl-[acyl-carrier-protein] C-acyltransferase (decarboxylating), EC 2.3.1.41
   3-methylbutanoyl-ACP,isovaleryl-ACP + H+ + Malonyl-[acyl-carrier protein] => 5-methyl-3-oxo-hexanoyl-ACP + acyl carrier protein + CO2  (cytosol)
   Genes: ERR2221352.contigs.RAST.CDS.2853 and ERR2221352.contigs.RAST.CDS.2857

46. 5-methyl-3-oxo-hexanoyl-ACPNADP+ oxidoreductase, EC 1.1.1.100
   5-methyl-3-oxo-hexanoyl-ACP + H+ + NADPH <=> 5-methyl-3-hydroxy-hexanoyl-ACP + NADP+  (cytosol)
   Genes: ERR2221352.contigs.RAST.CDS.3132 or ERR2221352.contigs.RAST.CDS.2855

47. 5-methyl-3-hydroxy-hexanoyl-ACP hydro-lyase, EC 4.2.1.59
   5-methyl-3-hydroxy-hexanoyl-ACP => 5-methyl-trans-hex-2-enoyl-ACP + H2O  (cytosol)

48. 5-methyl-trans-hex-2-enoyl-ACPNAD+ oxidoreductase (A-specific), EC 1.3.1.9
   5-methyl-trans-hex-2-enoyl-ACP + H+ + NADH => 5-methyl-hexanoyl-ACP + NAD+  (cytosol)
   Genes: ERR2221352.contigs.RAST.CDS.3278

49. 5-methyl-hexanoyl-ACPmalonyl-[acyl-carrier-protein] C-acyltransferase (decarboxylating), EC 2.3.1.41
   5-methyl-hexanoyl-ACP + H+ + Malonyl-[acyl-carrier protein] => 7-methyl-3-oxo-octanoyl-ACP + acyl carrier protein + CO2  (cytosol)
   Genes: ERR2221352.contigs.RAST.CDS.2853 and ERR2221352.contigs.RAST.CDS.2857

50. 7-methyl-3-oxo-octanoyl-ACPNADP+ oxidoreductase, EC 1.1.1.100
   7-methyl-3-oxo-octanoyl-ACP + H+ + NADPH <=> 7-methyl-3-hydroxy-octanoyl-ACP + NADP+  (cytosol)
   Genes: ERR2221352.contigs.RAST.CDS.3132 or ERR2221352.contigs.RAST.CDS.2855

51. 7-methyl-3-hydroxy-octanoyl-ACP hydro-lyase, EC 4.2.1.59
   7-methyl-3-hydroxy-octanoyl-ACP => 7-methyl-trans-oct-2-enoyl-ACP + H2O  (cytosol)

52. 7-methyl-trans-oct-2-enoyl-ACPNAD+ oxidoreductase (A-specific), EC 1.3.1.9
   7-methyl-trans-oct-2-enoyl-ACP + H+ + NADH => 7-methyl-octanoyl-ACP + NAD+  (cytosol)
   Genes: ERR2221352.contigs.RAST.CDS.3278

53. 7-methyl-octanoyl-ACPmalonyl-[acyl-carrier-protein] C-acyltransferase (decarboxylating), EC 2.3.1.41
   7-methyl-octanoyl-ACP + H+ + Malonyl-[acyl-carrier protein] => 9-methyl-3-oxo-decanoyl-ACP + acyl carrier protein + CO2  (cytosol)
   Genes: ERR2221352.contigs.RAST.CDS.2853 and ERR2221352.contigs.RAST.CDS.2857

54. 9-methyl-3-oxo-decanoyl-ACPNADP+ oxidoreductase, EC 1.1.1.100
   9-methyl-3-oxo-decanoyl-ACP + H+ + NADPH <=> 9-methyl-3-hydroxy-decanoyl-ACP + NADP+  (cytosol)
   Genes: ERR2221352.contigs.RAST.CDS.3132 or ERR2221352.contigs.RAST.CDS.2855

55. 9-methyl-3-hydroxy-decanoyl-ACP hydro-lyase, EC 4.2.1.59
   9-methyl-3-hydroxy-decanoyl-ACP => 9-methyl-trans-dec-2-enoyl-ACP + H2O  (cytosol)

56. 9-methyl-trans-dec-2-enoyl-ACPNAD+ oxidoreductase (A-specific), EC 1.3.1.9
   9-methyl-trans-dec-2-enoyl-ACP + H+ + NADH => 9-methyl-decanoyl-ACP + NAD+  (cytosol)
   Genes: ERR2221352.contigs.RAST.CDS.3278

57. 9-methyl-decanoyl-ACPmalonyl-[acyl-carrier-protein] C-acyltransferase (decarboxylating), EC 2.3.1.41
   9-methyl-decanoyl-ACP + H+ + Malonyl-[acyl-carrier protein] => 11-methyl-3-oxo-dodecanoyl-ACP + acyl carrier protein + CO2  (cytosol)
   Genes: ERR2221352.contigs.RAST.CDS.2857 and ERR2221352.contigs.RAST.CDS.2853

58. 11-methyl-3-oxo-dodecanoyl-ACPNADP+ oxidoreductase, EC 1.1.1.100
   11-methyl-3-oxo-dodecanoyl-ACP + H+ + NADPH <=> 11-methyl-3-hydroxy-dodecanoyl-ACP + NADP+  (cytosol)
   Genes: ERR2221352.contigs.RAST.CDS.2855 or ERR2221352.contigs.RAST.CDS.3132

59. 11-methyl-3-hydroxy-dodecanoyl-ACP hydro-lyase, EC 4.2.1.59
   11-methyl-3-hydroxy-dodecanoyl-ACP => 11-methyl-trans-dodec-2-enoyl-ACP + H2O  (cytosol)

60. 11-methyl-trans-dodec-2-enoyl-ACPNAD+ oxidoreductase (A-specific), EC 1.3.1.9
   11-methyl-trans-dodec-2-enoyl-ACP + H+ + NADH => 11-methyl-dodecanoyl-ACP + NAD+  (cytosol)
   Genes: ERR2221352.contigs.RAST.CDS.3278

61. 4-methyl-3-oxo-hexanoyl-ACPmalonyl-[acyl-carrier-protein] C-acyltransferase (decarboxylating), EC 2.3.1.41
   2-methylbutanoyl-ACP,2-methylbutyryl-ACP + H+ + Malonyl-[acyl-carrier protein] => 4-methyl-3-oxo-hexanoyl-ACP + acyl carrier protein + CO2  (cytosol)
   Genes: ERR2221352.contigs.RAST.CDS.2857 and ERR2221352.contigs.RAST.CDS.2853

62. 4-methyl-3-oxo-hexanoyl-ACPNADP+ oxidoreductase, EC 1.1.1.100
   4-methyl-3-oxo-hexanoyl-ACP + H+ + NADPH <=> 4-methyl-3-hydroxy-hexanoyl-ACP + NADP+  (cytosol)
   Genes: ERR2221352.contigs.RAST.CDS.2855 or ERR2221352.contigs.RAST.CDS.3132

63. 4-methyl-3-hydroxy-hexanoyl-ACP hydro-lyase, EC 4.2.1.59
   4-methyl-3-hydroxy-hexanoyl-ACP => 4-methyl-trans-hex-2-enoyl-ACP + H2O  (cytosol)

64. 4-methyl-trans-hex-2-enoyl-ACPNAD+ oxidoreductase (A-specific), EC 1.3.1.9
   4-methyl-trans-hex-2-enoyl-ACP + H+ + NADH => 4-methyl-hexanoyl-ACP + NAD+  (cytosol)
   Genes: ERR2221352.contigs.RAST.CDS.3278

65. 4-methyl-hexanoyl-ACPmalonyl-[acyl-carrier-protein] C-acyltransferase (decarboxylating), EC 2.3.1.41
   4-methyl-hexanoyl-ACP + H+ + Malonyl-[acyl-carrier protein] => 6-methyl-3-oxo-octanoyl-ACP + acyl carrier protein + CO2  (cytosol)
   Genes: ERR2221352.contigs.RAST.CDS.2857 and ERR2221352.contigs.RAST.CDS.2853

66. 6-methyl-3-oxo-octanoyl-ACPNADP+ oxidoreductase, EC 1.1.1.100
   6-methyl-3-oxo-octanoyl-ACP + H+ + NADPH <=> 6-methyl-3-hydroxy-octanoyl-ACP + NADP+  (cytosol)
   Genes: ERR2221352.contigs.RAST.CDS.2855 or ERR2221352.contigs.RAST.CDS.3132

67. 6-methyl-3-hydroxy-octanoyl-ACP hydro-lyase, EC 4.2.1.59
   6-methyl-3-hydroxy-octanoyl-ACP => 6-methyl-trans-oct-2-enoyl-ACP + H2O  (cytosol)

68. 6-methyl-trans-oct-2-enoyl-ACPNAD+ oxidoreductase (A-specific), EC 1.3.1.9
   6-methyl-trans-oct-2-enoyl-ACP + H+ + NADH => 6-methyl-octanoyl-ACP + NAD+  (cytosol)
   Genes: ERR2221352.contigs.RAST.CDS.3278

69. 6-methyl-octanoyl-ACPmalonyl-[acyl-carrier-protein] C-acyltransferase (decarboxylating), EC 2.3.1.41
   6-methyl-octanoyl-ACP + H+ + Malonyl-[acyl-carrier protein] => 8-methyl-3-oxo-decanoyl-ACP + acyl carrier protein + CO2  (cytosol)
   Genes: ERR2221352.contigs.RAST.CDS.2857 and ERR2221352.contigs.RAST.CDS.2853

70. 8-methyl-3-oxo-decanoyl-ACPNADP+ oxidoreductase, EC 1.1.1.100
   8-methyl-3-oxo-decanoyl-ACP + H+ + NADPH <=> 8-methyl-3-hydroxy-decanoyl-ACP + NADP+  (cytosol)
   Genes: ERR2221352.contigs.RAST.CDS.2855 or ERR2221352.contigs.RAST.CDS.3132

71. 8-methyl-3-hydroxy-decanoyl-ACP hydro-lyase, EC 4.2.1.59
   8-methyl-3-hydroxy-decanoyl-ACP => 8-methyl-trans-dec-2-enoyl-ACP + H2O  (cytosol)

72. 8-methyl-trans-dec-2-enoyl-ACPNAD+ oxidoreductase (A-specific), EC 1.3.1.9
   8-methyl-trans-dec-2-enoyl-ACP + H+ + NADH => 8-methyl-decanoyl-ACP + NAD+  (cytosol)
   Genes: ERR2221352.contigs.RAST.CDS.3278

73. 8-methyl-decanoyl-ACPmalonyl-[acyl-carrier-protein] C-acyltransferase (decarboxylating), EC 2.3.1.41
   8-methyl-decanoyl-ACP + H+ + Malonyl-[acyl-carrier protein] => 10-methyl-3-oxo-dodecanoyl-ACP + acyl carrier protein + CO2  (cytosol)
   Genes: ERR2221352.contigs.RAST.CDS.2853 and ERR2221352.contigs.RAST.CDS.2857

74. 10-methyl-3-oxo-dodecanoyl-ACPNADP+ oxidoreductase, EC 1.1.1.100
   10-methyl-3-oxo-dodecanoyl-ACP + H+ + NADPH <=> 10-methyl-3-hydroxy-dodecanoyl-ACP + NADP+  (cytosol)
   Genes: ERR2221352.contigs.RAST.CDS.2855 or ERR2221352.contigs.RAST.CDS.3132

75. 10-methyl-3-hydroxy-dodecanoyl-ACP hydro-lyase, EC 4.2.1.59
   10-methyl-3-hydroxy-dodecanoyl-ACP => 10-methyl-trans-dodec-2-enoyl-ACP + H2O  (cytosol)

76. 10-methyl-trans-dodec-2-enoyl-ACPNAD+ oxidoreductase (A-specific), EC 1.3.1.9
   10-methyl-trans-dodec-2-enoyl-ACP + H+ + NADH => 10-methyl-dodecanoyl-ACP + NAD+  (cytosol)
   Genes: ERR2221352.contigs.RAST.CDS.3278

77. 4-methyl-pentanoyl-ACPmalonyl-[acyl-carrier-protein] C-acyltransferase (decarboxylating), EC 2.3.1.41
   4-methyl-pentanoyl-ACP + H+ + Malonyl-[acyl-carrier protein] => 6-methyl-3-oxo-heptanoyl-ACP + acyl carrier protein + CO2  (cytosol)
   Genes: ERR2221352.contigs.RAST.CDS.2857 and ERR2221352.contigs.RAST.CDS.2853

78. 6-methyl-3-oxo-heptanoyl-ACPNADP+ oxidoreductase, EC 1.1.1.100
   6-methyl-3-oxo-heptanoyl-ACP + H+ + NADPH <=> 6-methyl-3-hydroxy-heptanoyl-ACP + NADP+  (cytosol)
   Genes: ERR2221352.contigs.RAST.CDS.3132 or ERR2221352.contigs.RAST.CDS.2855

79. 3-oxoacyl-[acyl-carrier-protein] synthase (n-C6:0), EC 2.3.1.41
   Butyryl-ACP (n-C4:0ACP) + H+ + Malonyl-[acyl-carrier protein] => 3-Oxohexanoyl-[acyl-carrier protein] + acyl carrier protein + CO2  (cytosol)
   Genes: (ERR2221352.contigs.RAST.CDS.2857 and ERR2221352.contigs.RAST.CDS.2853) or ERR2221352.contigs.RAST.CDS.4394

80. 3-oxoacyl-[acyl-carrier-protein] reductase (n-C6:0), EC 1.1.1.100
   3-Oxohexanoyl-[acyl-carrier protein] + H+ + NADPH <=> (R)-3-Hydroxyhexanoyl-[acyl-carrier protein] + NADP+  (cytosol)
   Genes: ERR2221352.contigs.RAST.CDS.2855 or ERR2221352.contigs.RAST.CDS.3132

81. 3-hydroxyacyl-[acyl-carrier-protein] dehydratase (n-C6:0), EC 4.2.1.59
   (R)-3-Hydroxyhexanoyl-[acyl-carrier protein] => H2O + trans-Hex-2-enoyl-[acyl-carrier protein]  (cytosol)

82. enoyl-[acyl-carrier-protein] reductase (NADH) (n-C6:0), EC 1.3.1.9
   H+ + NADH + trans-Hex-2-enoyl-[acyl-carrier protein] => Hexanoyl-ACP (n-C6:0ACP) + NAD+  (cytosol)
   Genes: ERR2221352.contigs.RAST.CDS.3278

83. 3-oxoacyl-[acyl-carrier-protein] synthase (n-C8:0), EC 2.3.1.41
   H+ + Hexanoyl-ACP (n-C6:0ACP) + Malonyl-[acyl-carrier protein] => 3-Oxooctanoyl-[acyl-carrier protein] + acyl carrier protein + CO2  (cytosol)
   Genes: (ERR2221352.contigs.RAST.CDS.2857 and ERR2221352.contigs.RAST.CDS.2853) or ERR2221352.contigs.RAST.CDS.4394

84. 3-oxoacyl-[acyl-carrier-protein] reductase (n-C8:0), EC 1.1.1.100
   3-Oxooctanoyl-[acyl-carrier protein] + H+ + NADPH <=> (R)-3-Hydroxyoctanoyl-[acyl-carrier protein] + NADP+  (cytosol)
   Genes: ERR2221352.contigs.RAST.CDS.2855 or ERR2221352.contigs.RAST.CDS.3132

85. 3-hydroxyacyl-[acyl-carrier-protein] dehydratase (n-C8:0), EC 4.2.1.59
   (R)-3-Hydroxyoctanoyl-[acyl-carrier protein] => H2O + trans-Oct-2-enoyl-[acyl-carrier protein]  (cytosol)

86. enoyl-[acyl-carrier-protein] reductase (NADH) (n-C8:0), EC 1.3.1.9
   H+ + NADH + trans-Oct-2-enoyl-[acyl-carrier protein] => NAD+ + Octanoyl-ACP (n-C8:0ACP)  (cytosol)
   Genes: ERR2221352.contigs.RAST.CDS.3278

87. 6-methyl-heptanoyl-ACPmalonyl-[acyl-carrier-protein] C-acyltransferase (decarboxylating), EC 2.3.1.41
   6-methyl-heptanoyl-ACP + H+ + Malonyl-[acyl-carrier protein] => 8-methyl-3-oxo-nonanoyl-ACP + acyl carrier protein + CO2  (cytosol)
   Genes: ERR2221352.contigs.RAST.CDS.2853 and ERR2221352.contigs.RAST.CDS.2857

88. 8-methyl-3-oxo-nonanoyl-ACPNADP+ oxidoreductase, EC 1.1.1.100
   8-methyl-3-oxo-nonanoyl-ACP + H+ + NADPH <=> 8-methyl-3-hydroxy-nonanoyl-ACP + NADP+  (cytosol)
   Genes: ERR2221352.contigs.RAST.CDS.3132 or ERR2221352.contigs.RAST.CDS.2855

89. 8-methyl-nonanoyl-ACPmalonyl-[acyl-carrier-protein] C-acyltransferase (decarboxylating), EC 2.3.1.41
   8-methyl-nonanoyl-ACP + H+ + Malonyl-[acyl-carrier protein] => 10-methyl-3-oxo-undecanoyl-ACP + acyl carrier protein + CO2  (cytosol)
   Genes: ERR2221352.contigs.RAST.CDS.2853 and ERR2221352.contigs.RAST.CDS.2857

90. 10-methyl-3-oxo-undecanoyl-ACPNADP+ oxidoreductase, EC 1.1.1.100
   10-methyl-3-oxo-undecanoyl-ACP + H+ + NADPH <=> 10-methyl-3-hydroxy-undecanoyl-ACP + NADP+  (cytosol)
   Genes: ERR2221352.contigs.RAST.CDS.3132 or ERR2221352.contigs.RAST.CDS.2855

91. beta-ketoacyl-ACP synthase, EC 2.3.1.41
   Acetyl-ACP + H+ + Malonyl-[acyl-carrier protein] => acyl carrier protein + Acetoacetyl-ACP + CO2  (cytosol)
   Genes: (ERR2221352.contigs.RAST.CDS.2857 and ERR2221352.contigs.RAST.CDS.2853) or ERR2221352.contigs.RAST.CDS.4394

92. 3-oxoacyl-[acyl-carrier-protein] reductase (n-C4:0), EC 1.1.1.100
   Acetoacetyl-ACP + H+ + NADPH <=> (3R)-3-Hydroxyacyl-[acyl-carrier protein] + NADP+  (cytosol)
   Genes: ERR2221352.contigs.RAST.CDS.3132 or ERR2221352.contigs.RAST.CDS.2855

93. 3-hydroxyacyl-[acyl-carrier-protein] dehydratase (n-C4:0), EC 4.2.1.59
   (3R)-3-Hydroxyacyl-[acyl-carrier protein] => But-2-enoyl-[acyl-carrier protein] + H2O  (cytosol)

94. enoyl-[acyl-carrier-protein] reductase (NADH) (n-C4:0), EC 1.3.1.9
   But-2-enoyl-[acyl-carrier protein] + H+ + NADH => Butyryl-ACP (n-C4:0ACP) + NAD+  (cytosol)
   Genes: ERR2221352.contigs.RAST.CDS.3278

95. 12-methyl-trans-tridec-2-enoyl-ACPNAD+ oxidoreductase (A-specific), EC 1.3.1.9
   12-methyl-trans-tridec-2-enoyl-ACP + H+ + NADH => 12-methyl-tridecanoyl-ACP + NAD+  (cytosol)
   Genes: ERR2221352.contigs.RAST.CDS.3278

96. 14-methyl-trans-pentadec-2-enoyl-ACPNAD+ oxidoreductase (A-specific), EC 1.3.1.9
   14-methyl-trans-pentadec-2-enoyl-ACP + H+ + NADH => 14-methyl-pentadecanoyl-ACP + NAD+  (cytosol)
   Genes: ERR2221352.contigs.RAST.CDS.3278

97. 4-methyl-trans-pent-2-enoyl-ACPNAD+ oxidoreductase (A-specific), EC 1.3.1.9
   4-methyl-trans-pent-2-enoyl-ACP + H+ + NADH => 4-methyl-pentanoyl-ACP + NAD+  (cytosol)
   Genes: ERR2221352.contigs.RAST.CDS.3278

98. 6-methyl-trans-hept-2-enoyl-ACPNAD+ oxidoreductase (A-specific), EC 1.3.1.9
   6-methyl-trans-hept-2-enoyl-ACP + H+ + NADH => 6-methyl-heptanoyl-ACP + NAD+  (cytosol)
   Genes: ERR2221352.contigs.RAST.CDS.3278

99. 8-methyl-trans-non-2-enoyl-ACPNAD+ oxidoreductase (A-specific), EC 1.3.1.9
   8-methyl-trans-non-2-enoyl-ACP + H+ + NADH => 8-methyl-nonanoyl-ACP + NAD+  (cytosol)
   Genes: ERR2221352.contigs.RAST.CDS.3278

100. 3-hydroxyacyl-CoA dehydratase (3-hydroxyisobutyryl-CoA), EC 4.2.1.17
   2-Methylprop-2-enoyl-CoA + H2O => (S)-3-Hydroxyisobutyryl-CoA  (cytosol)
   Genes: ERR2221352.contigs.RAST.CDS.4404 or ERR2221352.contigs.RAST.CDS.345

101. 2-Methylprop-2-enoyl-CoA (2-Methylbut-2-enoyl-CoA), EC 4.2.1.17
   2-methylcrotonoyl-CoA(4-) + H2O <=> (2S,3S)-3-hydroxy-2-methylbutanoyl-CoA(4-)  (cytosol)
   Genes: ERR2221352.contigs.RAST.CDS.4404 or ERR2221352.contigs.RAST.CDS.345

102. 3-hydroxyacyl-CoA dehydrogenase (2-Methylacetoacetyl-CoA), EC 1.1.1.35
   (2S,3S)-3-hydroxy-2-methylbutanoyl-CoA(4-) + NAD+ <=> 2-methylacetoacetyl-CoA(4-) + H+ + NADH  (cytosol)
   Genes: (ERR2221352.contigs.RAST.CDS.3450 or ERR2221352.contigs.RAST.CDS.4404 or ERR2221352.contigs.RAST.CDS.345) and unknown gene

103. Fatty-Acid- Coenzyme A Ligase (Tetradecanoate), EC 6.2.1.3
   ATP + CoA + tetradecanoate (n-C14:0) => AMP + Diphosphate + Tetradecanoyl-CoA (n-C14:0CoA)  (cytosol)
   Genes: ERR2221352.contigs.RAST.CDS.801

104. C160 Fatty Acid Activation, EC 6.2.1.3
   ATP + CoA + Hexadecanoate (n-C16:0) => AMP + Palmitoyl-CoA (n-C16:0CoA) + Diphosphate  (cytosol)
   Genes: ERR2221352.contigs.RAST.CDS.801

105. Fatty-Acid- Coenzyme A Ligase (Hexadecenoate)
   ATP + CoA + Hexadecenoate (n-C16:1) <=> AMP + Hexadecenoyl-CoA (n-C16:1CoA) + Diphosphate  (cytosol)
   Genes: ERR2221352.contigs.RAST.CDS.801

106. C180 Fatty Acid Activation, EC 6.2.1.3
   ATP + CoA + octadecanoate (n-C18:0) => AMP + Diphosphate + Stearoyl-CoA (n-C18:0CoA)  (cytosol)
   Genes: ERR2221352.contigs.RAST.CDS.801

107. C181 Fatty Acid Activation, EC 6.2.1.3
   ATP + CoA + octadecenoate (n-C18:1) => AMP + Octadecenoyl-CoA (n-C18:1CoA) + Diphosphate  (cytosol)
   Genes: ERR2221352.contigs.RAST.CDS.801

108. fatty-acid--CoA ligase (ANTEISO15), EC 6.2.1.3
   ATP + CoA + Fatty acid (Anteiso-C15:0) <=> fa4coa,Anteiso-C15:0 CoA Anteisopentadecanoyl-CoA + AMP + Diphosphate  (cytosol)
   Genes: ERR2221352.contigs.RAST.CDS.801

109. fatty-acid--CoA ligase (ANTEISO17), EC 6.2.1.3
   ATP + CoA + Fatty acid (Anteiso-C17:0) <=> fa12coa,Anteiso-C17:0 CoA Anteisoheptadecanoyl-CoA + AMP + Diphosphate  (cytosol)
   Genes: ERR2221352.contigs.RAST.CDS.801

110. fatty-acid--CoA ligase (ISO14), EC 6.2.1.3
   ATP + CoA + Fatty acid (Iso-C14:0) <=> AMP + fa1coa,Iso-C14:0 CoA Isotetradecanoyl-CoA + Diphosphate  (cytosol)
   Genes: ERR2221352.contigs.RAST.CDS.801

111. fatty-acid--CoA ligase (ISO15), EC 6.2.1.3
   ATP + CoA + Fatty acid (Iso-C15:0) <=> AMP + fa3coa,Iso-C15:0 CoA Isopentadecanoyl-CoA + Diphosphate  (cytosol)
   Genes: ERR2221352.contigs.RAST.CDS.801

112. fatty-acid--CoA ligase (ISO16), EC 6.2.1.3
   ATP + CoA + Fatty acid (iso-C16:0) <=> AMP + fa6coa,Iso-C16:0 CoA Isohexadecanoyl-CoA + Diphosphate  (cytosol)
   Genes: ERR2221352.contigs.RAST.CDS.801

113. fatty-acid--CoA ligase (ISO17), EC 6.2.1.3
   ATP + CoA + Fatty acid (Iso-C17:0) <=> AMP + fa11coa, Iso-C17:0 CoA Isoheptadecanoyl-CoA + Diphosphate  (cytosol)
   Genes: ERR2221352.contigs.RAST.CDS.801

114. 3-hydroxyacyl-CoA dehydrogenase (acetoacetyl-CoA), EC 1.1.1.35
   Acetoacetyl-CoA + H+ + NADH <=> (S)-3-hydroxybutanoyl-CoA(4-) + NAD+  (cytosol)
   Genes: (ERR2221352.contigs.RAST.CDS.4404 or ERR2221352.contigs.RAST.CDS.3450 or ERR2221352.contigs.RAST.CDS.345) and unknown gene

115. 3-hydroxyacyl-CoA dehydratase (3-hydroxybutanoyl-CoA), EC 4.2.1.17
   (S)-3-hydroxybutanoyl-CoA(4-) <=> crotonoyl-CoA(4-) + H2O  (cytosol)
   Genes: ERR2221352.contigs.RAST.CDS.345 or ERR2221352.contigs.RAST.CDS.4404

116. 3-hydroxyacyl-CoA dehydrogenase (3-oxohexanoyl-CoA), EC 1.1.1.35
   3-Oxohexanoyl-CoA + H+ + NADH <=> (S)-3-Hydroxyhexanoyl-CoA + NAD+  (cytosol)
   Genes: (ERR2221352.contigs.RAST.CDS.4404 or ERR2221352.contigs.RAST.CDS.3450 or ERR2221352.contigs.RAST.CDS.345) and unknown gene

117. 3-hydroxyacyl-CoA dehydrogenase (3-oxooctanoyl-CoA), EC 1.1.1.35
   3-Oxooctanoyl-CoA + H+ + NADH <=> (S)-3-Hydroxyoctanoyl-CoA + NAD+  (cytosol)
   Genes: (ERR2221352.contigs.RAST.CDS.3450 or ERR2221352.contigs.RAST.CDS.4404 or ERR2221352.contigs.RAST.CDS.345) and unknown gene

118. 3-hydroxyacyl-CoA dehydratase (3-hydroxyoctanoyl-CoA), EC 4.2.1.17
   (S)-3-Hydroxyoctanoyl-CoA <=> H2O + trans-Oct-2-enoyl-CoA  (cytosol)
   Genes: ERR2221352.contigs.RAST.CDS.345 or ERR2221352.contigs.RAST.CDS.4404

119. 3-hydroxyacyl-CoA dehydrogenase (3-oxodecanoyl-CoA), EC 1.1.1.35
   3-Oxodecanoyl-CoA + H+ + NADH <=> (S)-3-Hydroxydecanoyl-CoA + NAD+  (cytosol)
   Genes: (ERR2221352.contigs.RAST.CDS.345 or ERR2221352.contigs.RAST.CDS.3450 or ERR2221352.contigs.RAST.CDS.4404) and unknown gene

120. 3-hydroxyacyl-CoA dehydratase (3-hydroxydecanoyl-CoA), EC 4.2.1.17
   (S)-3-Hydroxydecanoyl-CoA <=> trans-Dec-2-enoyl-CoA + H2O  (cytosol)
   Genes: ERR2221352.contigs.RAST.CDS.345 or ERR2221352.contigs.RAST.CDS.4404

121. 3-hydroxyacyl-CoA dehydrogenase (3-oxododecanoyl-CoA), EC 1.1.1.35
   3-Oxododecanoyl-CoA + H+ + NADH <=> (S)-3-Hydroxydodecanoyl-CoA + NAD+  (cytosol)
   Genes: unknown gene and (ERR2221352.contigs.RAST.CDS.3450 or ERR2221352.contigs.RAST.CDS.4404 or ERR2221352.contigs.RAST.CDS.345)

122. 3-hydroxyacyl-CoA dehydratase (3-hydroxydodecanoyl-CoA), EC 4.2.1.17
   (S)-3-Hydroxydodecanoyl-CoA <=> trans-Dodec-2-enoyl-CoA + H2O  (cytosol)
   Genes: ERR2221352.contigs.RAST.CDS.345 or ERR2221352.contigs.RAST.CDS.4404

123. 3-hydroxyacyl-CoA dehydrogenase (3-oxotetradecanoyl-CoA), EC 1.1.1.35
   3-Oxotetradecanoyl-CoA + H+ + NADH <=> (S)-3-Hydroxytetradecanoyl-CoA + NAD+  (cytosol)
   Genes: (ERR2221352.contigs.RAST.CDS.3450 or ERR2221352.contigs.RAST.CDS.4404 or ERR2221352.contigs.RAST.CDS.345) and unknown gene

124. 3-hydroxyacyl-CoA dehydratase (3-hydroxytetradecanoyl-CoA), EC 4.2.1.17
   (S)-3-Hydroxytetradecanoyl-CoA <=> H2O + trans-Tetradec-2-enoyl-CoA  (cytosol)
   Genes: ERR2221352.contigs.RAST.CDS.345 or ERR2221352.contigs.RAST.CDS.4404

125. 3-hydroxyacyl-CoA dehydrogenase (3-oxohexadecanoyl-CoA), EC 1.1.1.35
   3-oxopalmitoyl-CoA(4-) + H+ + NADH <=> (S)-3-Hydroxyhexadecanoyl-CoA + NAD+  (cytosol)
   Genes: unknown gene and (ERR2221352.contigs.RAST.CDS.345 or ERR2221352.contigs.RAST.CDS.4404 or ERR2221352.contigs.RAST.CDS.3450)

126. 3-hydroxyacyl-CoA dehydratase (3-hydroxyhexadecanoyl-CoA), EC 4.2.1.17
   (S)-3-Hydroxyhexadecanoyl-CoA <=> H2O + trans-Hexadec-2-enoyl-CoA  (cytosol)
   Genes: ERR2221352.contigs.RAST.CDS.345 or ERR2221352.contigs.RAST.CDS.4404

127. 3-hydroxyadipyl-CoA dehydrogenase (NADH), EC 1.1.1.35
   (3S)-3-Hydroxyadipyl-CoA + NAD+ => H+ + NADH + 3-Oxoadipyl-CoA  (cytosol)
   Genes: unknown gene and (ERR2221352.contigs.RAST.CDS.4404 or ERR2221352.contigs.RAST.CDS.3450 or ERR2221352.contigs.RAST.CDS.345)

Genes: ERR2221352.contigs.RAST.CDS.2855, ERR2221352.contigs.RAST.CDS.3132, ERR2221352.contigs.RAST.CDS.2857, ERR2221352.contigs.RAST.CDS.2853, ERR2221352.contigs.RAST.CDS.4394, ERR2221352.contigs.RAST.CDS.3278, ERR2221352.contigs.RAST.CDS.345, ERR2221352.contigs.RAST.CDS.4404, ERR2221352.contigs.RAST.CDS.801, ERR2221352.contigs.RAST.CDS.3450